One subsystem of AGORA2 Faecalibacterium prausnitzii M21 2, a genome-scale metabolic model of Faecalibacterium prausnitzii M21 2, version 2.01: 25 reactions and 16 genes.

1. acyl-CoA dehydrogenase (Isobutiryl-CoA), EC 1.3.8.1
   2 isobutyryl-CoA(4-) + O2 => 2 2-Methylprop-2-enoyl-CoA + 2 H2O  (cytosol)
   Genes: g.1374.peg.1254 or g.1374.peg.2128

2. dihydroxy-acid dehydratase (2,3-dihydroxy-3-methylbutanoate), EC 4.2.1.9
   (R)-2,3-Dihydroxy-3-methylbutanoate => 3-methyl-2-oxobutanoate + H2O  (cytosol)
   Genes: 411485.1.251.peg or 411485.1.589.peg

3. 3-methyl-2-oxobutanoate synthase, EC 2.3.3.13, 4.1.3.12
   3-Carboxy-3-hydroxy-4-methylpentanoate + CoA + H+ <=> 3-methyl-2-oxobutanoate + Acetyl-CoA + H2O  (cytosol)
   Genes: 411485.1.89.peg

4. Valine Transaminase, EC 2.6.1.42, 2.6.1.6
   2-Oxoglutarate + L-valine <=> 3-methyl-2-oxobutanoate + L-glutamate  (cytosol)
   Genes: 411485.1.1924_18.peg

5. Isoleucine Transaminase, EC 2.6.1.42
   2-Oxoglutarate + L-isoleucine <=> 3-methyl-2-oxopentanoate + L-glutamate  (cytosol)
   Genes: 411485.1.1924_18.peg

6. 2-oxoisovalerate dehydrogenase (acylating; 3-methyl-2-oxopentanoate), EC 1.2.1.25
   3-methyl-2-oxopentanoate + CoA + NAD+ => 2-methylbutanoyl-CoA(4-) + CO2 + NADH  (cytosol)

7. (S)-2-methylbutanoyl-CoA:oxygen 2,3-oxidoreductase, EC 1.3.8.1
   2 2-methylbutanoyl-CoA(4-) + O2 => 2 2-methylcrotonoyl-CoA(4-) + 2 H2O  (cytosol)
   Genes: g.1374.peg.1254 or g.1374.peg.2128

8. Leucine Transaminase, EC 2.6.1.42, 2.6.1.6, 2.6.1.67
   2-Oxoglutarate + L-leucine <=> 4-methyl-2-oxopentanoate + L-glutamate  (cytosol)
   Genes: 411485.1.1924_18.peg

9. 2-oxoisovalerate dehydrogenase (acylating; 4-methyl-2-oxopentaoate), EC 1.2.1.25
   4-methyl-2-oxopentanoate + CoA + NAD+ <=> CO2 + Isovaleryl-CoA + NADH  (cytosol)

10. (2R,3S)-3-methylmalate:NAD+ oxidoreductase
   D-erythro-3-Methylmalate + NAD+ => 2-Oxobutanoate + CO2 + NADH  (cytosol)
   Genes: 411485.1.86.peg

11. (S)-2-Aceto-2-hydroxybutanoate pyruvate-lyase (carboxylating), EC 2.2.1.6
   2-Oxobutanoate + Hydroxy ethyl Thiamin diphosphate <=> (S)-2-Aceto-2-hydroxybutanoate + Thiamine diphosphate  (cytosol)
   Genes: 411485.1.253_7.peg or 411485.1.254_6.peg

12. (S)-2-Aceto-2-hydroxybutanoate isomerase, EC 1.1.1.86, 5.4.99.3
   (S)-2-Aceto-2-hydroxybutanoate <=> (R)-3-Hydroxy-3-methyl-2-oxopentanoate  (cytosol)
   Genes: g.1374.peg.1090 or g.1374.peg.1090

13. (R)-2,3-Dihydroxy-3-methylpentanoate:NADP+ oxidoreductase, EC 1.1.1.86
   (R)-2,3-Dihydroxy-3-methylpentanoate + NADP+ <=> (R)-3-Hydroxy-3-methyl-2-oxopentanoate + H+ + NADPH  (cytosol)
   Genes: g.1374.peg.1090 or g.1374.peg.1090

14. ketol-acid reductoisomerase (2-Acetolactate), EC 1.1.1.86
   (S)-2-Aceto-2-hydroxybutanoate + H+ + NADPH <=> (R)-2,3-Dihydroxy-3-methylpentanoate + NADP+  (cytosol)
   Genes: 411485.1.252.peg

15. Dihydroxy-acid dehydratase (2,3-dihydroxy-3-methylpentanoate), EC 4.2.1.9
   (R)-2,3-Dihydroxy-3-methylpentanoate => 3-methyl-2-oxopentanoate + H2O  (cytosol)
   Genes: 411485.1.251.peg or 411485.1.589.peg

16. pyruvatethiamin diphosphate acetaldehydetransferase, EC 2.2.1.6
   H+ + Pyruvate + Thiamine diphosphate => CO2 + Hydroxy ethyl Thiamin diphosphate  (cytosol)
   Genes: 411485.10.peg.253 or 411485.10.peg.254

17. 2-Acetolactate pyruvate-lyase (carboxylating), EC 2.2.1.6
   (S)-2-Acetolactate + Thiamine diphosphate <=> Hydroxy ethyl Thiamin diphosphate + Pyruvate  (cytosol)
   Genes: 411485.1.253_7.peg or 411485.1.254_6.peg

18. 3-isopropylmalate dehydrogenase (EC 1.1.1.85)
   3-Carboxy-2-hydroxy-4-methylpentanoate + NAD+ <=> 3-Carboxy-4-methyl-2-oxopentanoate + H+ + NADH  (cytosol)
   Genes: 411485.1.86.peg

19. 2-Oxo-4-methyl-3-carboxypentanoate decarboxylation, EC 1.1.1.85
   3-Carboxy-4-methyl-2-oxopentanoate + H+ => 4-methyl-2-oxopentanoate + CO2  (cytosol)

20. 3-isopropylmalate dehydratase, EC 4.2.1.33
   3-Carboxy-2-hydroxy-4-methylpentanoate <=> 2-Isopropylmaleate + H2O  (cytosol)
   Genes: 411485.1.87_16.peg or 411485.1.88_15.peg

21. 2-isopropylmalate hydratase, EC 4.2.1.33
   2-Isopropylmaleate + H2O <=> 3-Carboxy-3-hydroxy-4-methylpentanoate  (cytosol)
   Genes: 411485.1.87_16.peg or 411485.1.88_15.peg

22. ketol-acid reductoisomerase (2,3-dihydroxy-3-methylbutanoate), EC 1.1.1.86
   (R)-2,3-Dihydroxy-3-methylbutanoate + NADP+ <=> (S)-2-Acetolactate + H+ + NADPH  (cytosol)
   Genes: 411485.1.252.peg

23. (S)-2-Acetolactate isomerase, EC 5.4.99.3, 1.1.1.86
   (S)-2-Acetolactate <=> 2-Oxo-3-hydroxyisovalerate  (cytosol)
   Genes: 411485.1.252.peg

24. ketol-acid reductoisomerase (2,3-dihydroxy-3-methylbutanoate), EC 1.1.1.86
   (R)-2,3-Dihydroxy-3-methylbutanoate + NADP+ <=> 2-Oxo-3-hydroxyisovalerate + H+ + NADPH  (cytosol)
   Genes: 411485.1.252.peg

25. 2-Methylacetyl-CoA thiolase, EC 2.3.1.16
   2-methylacetoacetyl-CoA(4-) + CoA => Acetyl-CoA + Propanoyl-CoA  (cytosol)
   Genes: g.1374.peg.1997

Subsystem: Valine, leucine, and isoleucine metabolism